One subsystem of Nostoc-punctiforme (paromita98/RECONSTRUCTION-OF-GENOME-SCALE-METABOLIC-MODEL), a genome-scale metabolic model of Nostoc punctiforme: 57 reactions and 9 genes.

reaction | equation | compartment | EC | gene rule | PMID
Dodecanoyl-[acyl-carrier protein]:malonyl-CoA C-acyltransferase(decarboxylating, oxoacyl- and enoyl-reducing) | H+ + NADH + (2E)-Dodecenoyl-[acp] => NAD + Dodecanoyl-ACP | cytosol | 2.3.1.86 | NC_010628_1_2510879_2509419 or NC_010628_1_6814523_6813759 or NC_010628_1_7824676_7826193 | -
dodecanoyl-[acyl-carrier-protein]:malonyl-[acyl-carrier-protein] C-acyltransferase (decarboxylating) | H+ + Dodecanoyl-ACP + Malonyl-acyl-carrierprotein- => CO2 + 3-oxotetradecanoyl-acp + ACP | cytosol | 2.3.1.179, 2.3.1.41 | NC_010628_1_144426_145388 or NC_010628_1_2510879_2509419 or NC_010628_1_2513882_2512920 or NC_010628_1_2515293_2514070 or NC_010628_1_4586763_4587887 or NC_010628_1_5668070_5666844 or NC_010628_1_7824676_7826193 | -
(3R)-3-Hydroxytetradecanoyl-[acyl-carrier-protein]:NADP+ oxidoreductase | NADP + HMA <=> H+ + NADPH + 3-oxotetradecanoyl-acp | cytosol | 2.3.1.86 | NC_010628_1_2510879_2509419 or NC_010628_1_2895651_2896391 or NC_010628_1_7824676_7826193 | -
(3R)-3-Hydroxybutanoyl-[acyl-carrier-protein] hydro-lyase | (R)-3-Hydroxybutanoyl-[acyl-carrier protein] => H2O + But-2-enoyl-[acyl-carrier protein] | cytosol | 4.2.1.59, 4.2.1.58, 4.2.1.60, 4.2.1.61 | - | -
Butyryl-[acyl-carrier protein]:malonyl-CoA C-acyltransferase(decarboxylating, oxoacyl- and enoyl-reducing) | H+ + NADH + But-2-enoyl-[acyl-carrier protein] => NAD + Butyryl-ACP | cytosol | 2.3.1.86 | NC_010628_1_2510879_2509419 or NC_010628_1_6814523_6813759 or NC_010628_1_7824676_7826193 | -
butyryl-[acyl-carrier protein]:malonyl-[acyl-carrier-protein] C-acyltransferase (decarboxylating) | H+ + Butyryl-ACP + Malonyl-acyl-carrierprotein- => CO2 + 3-Oxohexanoyl-[acp] + ACP | cytosol | 2.3.1.179, 2.3.1.41 | NC_010628_1_144426_145388 or NC_010628_1_2510879_2509419 or NC_010628_1_2513882_2512920 or NC_010628_1_2515293_2514070 or NC_010628_1_4586763_4587887 or NC_010628_1_5668070_5666844 or NC_010628_1_7824676_7826193 | -
(3R)-3-Hydroxyhexanoyl-[acyl-carrier-protein]:NADP+ oxidoreductase | NADP + D-3-Hydroxyhexanoyl-[acp] <=> H+ + NADPH + 3-Oxohexanoyl-[acp] | cytosol | 2.3.1.86 | NC_010628_1_2510879_2509419 or NC_010628_1_2895651_2896391 or NC_010628_1_7824676_7826193 | -
3-hydroxyacyl-[acyl-carrier-protein] dehydratase (n-C4:0) | (R)-3-Hydroxyacyl-[acyl-carrier protein] <=> H2O + But-2-enoyl-[acyl-carrier protein] | cytosol | 4.2.1.59, 4.2.1.58, 4.2.1.60, 4.2.1.61 | - | -
(3R)-3-Hydroxybutanoyl-[acyl-carrier-protein] hydro-lyase | D-3-Hydroxyhexanoyl-[acp] <=> H2O + (2E)-Hexenoyl-[acp] | cytosol | 2.3.1.86 | NC_010628_1_2510879_2509419 or NC_010628_1_7824676_7826193 | -
Hexanoyl-[acyl-carrier protein]:malonyl-CoA C-acyltransferase(decarboxylating, oxoacyl- and enoyl-reducing) | H+ + NADH + (2E)-Hexenoyl-[acp] => NAD + Hexanoyl-ACP | cytosol | 2.3.1.86 | NC_010628_1_2510879_2509419 or NC_010628_1_6814523_6813759 or NC_010628_1_7824676_7826193 | -
hexanoyl-[acyl-carrier protein]:malonyl-[acyl-carrier-protein] C-acyltransferase (decarboxylating) | H+ + Hexanoyl-ACP + Malonyl-acyl-carrierprotein- => CO2 + 3-oxooctanoyl-acp + ACP | cytosol | 2.3.1.179, 2.3.1.41 | NC_010628_1_144426_145388 or NC_010628_1_2510879_2509419 or NC_010628_1_2513882_2512920 or NC_010628_1_2515293_2514070 or NC_010628_1_4586763_4587887 or NC_010628_1_5668070_5666844 or NC_010628_1_7824676_7826193 | -
(3R)-3-Hydroxyoctanoyl-[acyl-carrier-protein]:NADP+ oxidoreductase | NADP + (R)-3-Hydroxyoctanoyl-[acyl-carrier protein] <=> H+ + NADPH + 3-oxooctanoyl-acp | cytosol | 2.3.1.86 | NC_010628_1_2510879_2509419 or NC_010628_1_2895651_2896391 or NC_010628_1_7824676_7826193 | -
(3R)-3-Hydroxypalmitoyl-[acyl-carrier-protein] hydro-lyase | R-3-hydroxypalmitoyl-acyl-carrierprotein- <=> H2O + (2E)-Hexadecenoyl-[acp] | cytosol | 2.3.1.86 | NC_010628_1_2510879_2509419 or NC_010628_1_7824676_7826193 | -
Hexadecanoyl-[acyl-carrier protein]:malonyl-CoA C-acyltransferase(decarboxylating, oxoacyl- and enoyl-reducing) | H+ + NADH + (2E)-Hexadecenoyl-[acp] => NAD + hexadecanoyl-acp | cytosol | 2.3.1.86 | NC_010628_1_2510879_2509419 or NC_010628_1_6814523_6813759 or NC_010628_1_7824676_7826193 | -
trans hexadecenoyl-[acp] reductase | H+ + NADH + (2E)-Hexadecenoyl-[acp] => NAD + Palmitoyl-ACP | cytosol | 1.3.1.9 | NC_010628_1_6814523_6813759 | -
3-oxoacyl-[acyl-carrier-protein] synthase (n-C18:0) | H+ + Malonyl-acyl-carrierprotein- + Palmitoyl-ACP => CO2 + ACP + 3-Oxooctadecanoyl-[acyl-carrier protein] | cytosol | 2.3.1.179, 2.3.1.41 | NC_010628_1_2515293_2514070 or NC_010628_1_4586763_4587887 or NC_010628_1_5668070_5666844 | -
3-oxoacyl-[acyl-carrier-protein] reductase (n-C18:0) | H+ + NADPH + 3-Oxooctadecanoyl-[acyl-carrier protein] <=> NADP + R-3-Hydroxyoctadecanoyl-acyl-carrierprotein- | cytosol | 1.1.1.100 | NC_010628_1_2895651_2896391 | -
3-hydroxyacyl-[acyl-carrier-protein] dehydratase (n-C18:0) | R-3-Hydroxyoctadecanoyl-acyl-carrierprotein- => H2O + trans-octadec-2-enoyl-[acyl-carrier protein] | cytosol | 4.2.1.59, 4.2.1.58, 4.2.1.60, 4.2.1.61 | - | -
(3R)-3-Hydroxybutanoyl-[acyl-carrier-protein] hydro-lyase | (R)-3-Hydroxyoctanoyl-[acyl-carrier protein] => H2O + (2E)-Octenoyl-[acp] | cytosol | 2.3.1.86 | NC_010628_1_2510879_2509419 or NC_010628_1_7824676_7826193 | -
Octanoyl-[acyl-carrier protein]:malonyl-CoA C-acyltransferase(decarboxylating, oxoacyl- and enoyl-reducing) | H+ + NADH + (2E)-Octenoyl-[acp] => NAD + Octanoyl-ACP | cytosol | 2.3.1.86 | NC_010628_1_2510879_2509419 or NC_010628_1_6814523_6813759 or NC_010628_1_7824676_7826193 | -
Octanoyl-[acyl-carrier protein]:malonyl-[acyl-carrier-protein] C-acyltransferase (decarboxylating) | H+ + Octanoyl-ACP + Malonyl-acyl-carrierprotein- => CO2 + 3-oxodecanoyl-acp + ACP | cytosol | 2.3.1.179, 2.3.1.41 | NC_010628_1_144426_145388 or NC_010628_1_2510879_2509419 or NC_010628_1_2513882_2512920 or NC_010628_1_2515293_2514070 or NC_010628_1_4586763_4587887 or NC_010628_1_5668070_5666844 or NC_010628_1_7824676_7826193 | -
(3R)-3-Hydroxydecanoyl-[acyl-carrier-protein]:NADP+ oxidoreductase | H+ + NADPH + 3-oxodecanoyl-acp => NADP + (R)-3-Hydroxydecanoyl-[acyl-carrier protein] | cytosol | 2.3.1.86 | NC_010628_1_2510879_2509419 or NC_010628_1_2895651_2896391 or NC_010628_1_7824676_7826193 | -
(3R)-3-Hydroxybutanoyl-[acyl-carrier-protein] hydro-lyase | (R)-3-Hydroxydecanoyl-[acyl-carrier protein] <=> H2O + (2E)-Decenoyl-[acp] | cytosol | 2.3.1.86 | NC_010628_1_2510879_2509419 or NC_010628_1_7824676_7826193 | -
Decanoyl-[acyl-carrier protein]:malonyl-CoA C-acyltransferase(decarboxylating, oxoacyl- and enoyl-reducing) | H+ + NADH + (2E)-Decenoyl-[acp] => NAD + Decanoyl-ACP | cytosol | 2.3.1.86 | NC_010628_1_2510879_2509419 or NC_010628_1_6814523_6813759 or NC_010628_1_7824676_7826193 | -
Decanoyl-[acyl-carrier protein]:malonyl-[acyl-carrier-protein] C-acyltransferase (decarboxylating) | H+ + Decanoyl-ACP + Malonyl-acyl-carrierprotein- => CO2 + 3-oxododecanoyl-acp + ACP | cytosol | 2.3.1.179, 2.3.1.41 | NC_010628_1_144426_145388 or NC_010628_1_2510879_2509419 or NC_010628_1_2513882_2512920 or NC_010628_1_2515293_2514070 or NC_010628_1_4586763_4587887 or NC_010628_1_5668070_5666844 or NC_010628_1_7824676_7826193 | -
(3R)-3-Hydroxydodecanoyl-[acyl-carrier-protein]:NADP+ oxidoreductase | NADP + D-3-Hydroxydodecanoyl-[acp] <=> H+ + NADPH + 3-oxododecanoyl-acp | cytosol | 2.3.1.86 | NC_010628_1_2510879_2509419 or NC_010628_1_2895651_2896391 or NC_010628_1_7824676_7826193 | -
(3R)-3-Hydroxypalmitoyl-[acyl-carrier-protein] hydro-lyase | HMA <=> H2O + (2E)-Tetradecenoyl-[acp] | cytosol | 2.3.1.86 | NC_010628_1_2510879_2509419 or NC_010628_1_7824676_7826193 | -
Tetradecanoyl-[acyl-carrier protein]:malonyl-CoA C-acyltransferase(decarboxylating, oxoacyl- and enoyl-reducing) | H+ + NADH + (2E)-Tetradecenoyl-[acp] => NAD + Myristoyl-ACP | cytosol | 2.3.1.86 | NC_010628_1_2510879_2509419 or NC_010628_1_6814523_6813759 or NC_010628_1_7824676_7826193 | -
Tetradecanoyl-[acyl-carrier protein]:malonyl-[acyl-carrier-protein] C-acyltransferase (decarboxylating) | H+ + Myristoyl-ACP + Malonyl-acyl-carrierprotein- => CO2 + 3-oxohexadecanoyl-acp + ACP | cytosol | 2.3.1.179, 2.3.1.41 | NC_010628_1_144426_145388 or NC_010628_1_2510879_2509419 or NC_010628_1_2513882_2512920 or NC_010628_1_2515293_2514070 or NC_010628_1_4586763_4587887 or NC_010628_1_5668070_5666844 or NC_010628_1_7824676_7826193 | -
(3R)-3-Hydroxypalmitoyl-[acyl-carrier-protein]:NADP+ oxidoreductase | NADP + R-3-hydroxypalmitoyl-acyl-carrierprotein- <=> H+ + NADPH + 3-oxohexadecanoyl-acp | cytosol | 2.3.1.86 | NC_010628_1_2510879_2509419 or NC_010628_1_2895651_2896391 or NC_010628_1_7824676_7826193 | -
(3R)-3-Hydroxybutanoyl-[acyl-carrier protein]:NADP+ oxidoreductase | NADP + (R)-3-Hydroxybutanoyl-[acyl-carrier protein] <=> H+ + NADPH + Acetoacetyl-ACP | cytosol | 2.3.1.86 | NC_010628_1_2510879_2509419 or NC_010628_1_2895651_2896391 or NC_010628_1_7824676_7826193 | -
acyl-[acyl-carrier-protein]:NAD+ oxidoreductase | H+ + NADH + trans-2,3-Dehydroacyl-[acyl-carrier protein] => NAD + Acyl-[acyl-carrier protein] | cytosol | 1.3.1.9 | NC_010628_1_6814523_6813759 | -
(3R)-3-Hydroxypalmitoyl-[acyl-carrier protein] hydro-lyase | R-3-hydroxypalmitoyl-acyl-carrierprotein- <=> H2O + 2-Hexadecenoyl-[acyl-carrier protein] | cytosol | 4.2.1.59, 4.2.1.58, 4.2.1.60, 4.2.1.61 | - | -
rxn07579 | H+ + NADH + (2E)-Octadecenoyl-[acp] => NAD + Stearoyl-[acyl-carrier protein] | cytosol | 1.3.1.9 | NC_010628_1_6814523_6813759 | -
3-oxoacyl-[acyl-carrier-protein] synthase (n-C12:1) | H+ + Malonyl-acyl-carrierprotein- + cis-dec-3-enoyl-[acyl-carrier protein] => CO2 + ACP + 3-oxo-cis-dodec-5-enoyl-[acyl-carrier protein] | cytosol | 2.3.1.179, 2.3.1.41 | NC_010628_1_2515293_2514070 or NC_010628_1_4586763_4587887 or NC_010628_1_5668070_5666844 | -
3-oxoacyl-[acyl-carrier-protein] reductase (n-C12:1) | H+ + NADPH + 3-oxo-cis-dodec-5-enoyl-[acyl-carrier protein] <=> NADP + (R)-3-hydroxy-cis-dodec-5-enoyl-[acyl-carrier protein] | cytosol | 1.1.1.100 | NC_010628_1_2895651_2896391 | -
3-hydroxyacyl-[acyl-carrier-protein] dehydratase (n-C12:1) | (R)-3-hydroxy-cis-dodec-5-enoyl-[acyl-carrier protein] => H2O + trans-3-cis-5-dodecenoyl-[acyl-carrier protein] | cytosol | 4.2.1.59, 4.2.1.58, 4.2.1.60, 4.2.1.61 | - | -
enoyl-[acyl-carrier-protein] reductase (NADH) (n-C12:1) | H+ + NADH + trans-3-cis-5-dodecenoyl-[acyl-carrier protein] <=> NAD + cis-dodec-5-enoyl-[acyl-carrier protein] | cytosol | 1.3.1.9 | NC_010628_1_6814523_6813759 | -
3-oxoacyl-[acyl-carrier-protein] synthase (n-C14:1) | H+ + Malonyl-acyl-carrierprotein- + cis-dodec-5-enoyl-[acyl-carrier protein] => CO2 + ACP + 3-oxo-cis-myristol-7-eoyl-[acyl-carrier protein] | cytosol | 2.3.1.179, 2.3.1.41 | NC_010628_1_2515293_2514070 or NC_010628_1_4586763_4587887 or NC_010628_1_5668070_5666844 | -
3-oxoacyl-[acyl-carrier-protein] reductase (n-C14:1) | H+ + NADPH + 3-oxo-cis-myristol-7-eoyl-[acyl-carrier protein] <=> NADP + (R)-3-hydroxy-cis-myristol-7-eoyl-[acyl-carrier protein] | cytosol | 1.1.1.100 | NC_010628_1_2895651_2896391 | -
3-hydroxyacyl-[acyl-carrier-protein] dehydratase (n-C14:1) | (R)-3-hydroxy-cis-myristol-7-eoyl-[acyl-carrier protein] => H2O + trans-3-cis-7-myristoleoyl-[acyl-carrier protein] | cytosol | 4.2.1.59, 4.2.1.58, 4.2.1.60, 4.2.1.61 | - | -
enoyl-[acyl-carrier-protein] reductase (NADH) (n-C14:1) | H+ + NADH + trans-3-cis-7-myristoleoyl-[acyl-carrier protein] <=> NAD + Tetradecenoyl-ACP | cytosol | 1.3.1.9 | NC_010628_1_6814523_6813759 | -
3-oxoacyl-[acyl-carrier-protein] synthase (n-C16:1) | H+ + Malonyl-acyl-carrierprotein- + Tetradecenoyl-ACP => CO2 + ACP + 3-oxo-cis-palm-9-eoyl-[acyl-carrier protein] | cytosol | 2.3.1.179, 2.3.1.41 | NC_010628_1_2515293_2514070 or NC_010628_1_4586763_4587887 or NC_010628_1_5668070_5666844 | -
3-oxoacyl-[acyl-carrier-protein] reductase (n-C16:1) | H+ + NADPH + 3-oxo-cis-palm-9-eoyl-[acyl-carrier protein] <=> NADP + (R)-3-hydroxy-cis-palm-9-eoyl-[acyl-carrier protein] | cytosol | 1.1.1.100 | NC_010628_1_2895651_2896391 | -
3-hydroxyacyl-[acyl-carrier-protein] dehydratase (n-C16:1) | (R)-3-hydroxy-cis-palm-9-eoyl-[acyl-carrier protein] => H2O + trans-3-cis-9-palmitoleoyl-[acyl-carrier protein] | cytosol | 4.2.1.59, 4.2.1.58, 4.2.1.60, 4.2.1.61 | - | -
enoyl-[acyl-carrier-protein] reductase (NADH) (n-C16:1) | H+ + NADH + trans-3-cis-9-palmitoleoyl-[acyl-carrier protein] <=> NAD + Hexadecenoyl-ACP | cytosol | 1.3.1.9 | NC_010628_1_6814523_6813759 | -
3-oxoacyl-[acyl-carrier-protein] synthase (n-C18:1) | H+ + Malonyl-acyl-carrierprotein- + Hexadecenoyl-ACP => CO2 + ACP + 3-oxo-cis-vacc-11-enoyl-[acyl-carrier protein] | cytosol | 2.3.1.179, 2.3.1.41 | NC_010628_1_2515293_2514070 or NC_010628_1_4586763_4587887 or NC_010628_1_5668070_5666844 | -
3-oxoacyl-[acyl-carrier-protein] reductase (n-C18:1) | H+ + NADPH + 3-oxo-cis-vacc-11-enoyl-[acyl-carrier protein] <=> NADP + (R)-3-hydroxy-cis-vacc-11-enoyl-[acyl-carrier protein] | cytosol | 1.1.1.100 | NC_010628_1_2895651_2896391 | -
3-hydroxyacyl-[acyl-carrier-protein] dehydratase (n-C18:1) | (R)-3-hydroxy-cis-vacc-11-enoyl-[acyl-carrier protein] => H2O + trans-3-cis-11-vacceoyl-[acyl-carrier protein] | cytosol | 4.2.1.59, 4.2.1.58, 4.2.1.60, 4.2.1.61 | - | -
enoyl-[acyl-carrier-protein] reductase (NADH) (n-C18:1) | H+ + NADH + trans-3-cis-11-vacceoyl-[acyl-carrier protein] <=> NAD + Octadecenoyl-ACP | cytosol | 1.3.1.9 | NC_010628_1_6814523_6813759 | -
b-ketoacyl synthetase (Iso-C14:0) | 12 H+ + 8 NADPH + 4 Malonyl-acyl-carrierprotein- + Iso-C6:0 ACP => 4 H2O + 4 CO2 + 8 NADP + 4 ACP + Iso-C14:0 ACP | cytosol | 2.3.1.179, 2.3.1.41 | NC_010628_1_2515293_2514070 or NC_010628_1_4586763_4587887 or NC_010628_1_5668070_5666844 | -
b-ketoacyl synthetase (Iso-C15:0) | 12 H+ + 8 NADPH + 4 Malonyl-acyl-carrierprotein- + Iso-C7:0 ACP => 4 H2O + 4 CO2 + 8 NADP + 4 ACP + iso-C15:0 ACP | cytosol | 2.3.1.179, 2.3.1.41 | NC_010628_1_2515293_2514070 or NC_010628_1_4586763_4587887 or NC_010628_1_5668070_5666844 | -
b-ketoacyl synthetase (C15:0) | 15 H+ + 10 NADPH + 5 Malonyl-acyl-carrierprotein- + Fatty Acid (n-C5:0 ACP) => 5 H2O + 5 CO2 + 10 NADP + 5 ACP + pentadecanoyl-ACP (n-C15:0ACP) | cytosol | 2.3.1.179, 2.3.1.41 | NC_010628_1_2515293_2514070 or NC_010628_1_4586763_4587887 or NC_010628_1_5668070_5666844 | -
b-ketoacyl synthetase (Iso-C16:0) | 15 H+ + 10 NADPH + 5 Malonyl-acyl-carrierprotein- + Iso-C6:0 ACP => 5 H2O + 5 CO2 + 10 NADP + 5 ACP + Iso-C16:0 ACP | cytosol | 2.3.1.179, 2.3.1.41 | NC_010628_1_2515293_2514070 or NC_010628_1_4586763_4587887 or NC_010628_1_5668070_5666844 | -
b-ketoacyl synthetase (C17:0) | 18 H+ + 12 NADPH + 6 Malonyl-acyl-carrierprotein- + Fatty Acid (n-C5:0 ACP) => 6 H2O + 6 CO2 + 12 NADP + 6 ACP + heptadecanoyl-ACP (n-C17:0ACP) | cytosol | 2.3.1.179, 2.3.1.41 | NC_010628_1_2515293_2514070 or NC_010628_1_4586763_4587887 or NC_010628_1_5668070_5666844 | -
MALONYL-ACPDECARBOX-RXN | H+ + Malonyl-acyl-carrierprotein- => CO2 + Acetyl-ACP | cytosol | 2.3.1.179, 2.3.1.41 | NC_010628_1_2515293_2514070 or NC_010628_1_4586763_4587887 or NC_010628_1_5668070_5666844 | -
Acyl-[acyl-carrier-protein]:malonyl-[acyl-carrier-protein] C-acyltransferase (decarboxylating) | H+ + Malonyl-acyl-carrierprotein- + Acetyl-ACP => CO2 + Acetoacetyl-ACP + ACP | cytosol | 2.3.1.179, 2.3.1.41 | NC_010628_1_144426_145388 or NC_010628_1_2510879_2509419 or NC_010628_1_2513882_2512920 or NC_010628_1_2515293_2514070 or NC_010628_1_4586763_4587887 or NC_010628_1_5668070_5666844 or NC_010628_1_7824676_7826193 | -

Genes: NC_010628_1_2510879_2509419, NC_010628_1_6814523_6813759, NC_010628_1_7824676_7826193, NC_010628_1_2895651_2896391, NC_010628_1_144426_145388, NC_010628_1_2513882_2512920, NC_010628_1_2515293_2514070, NC_010628_1_4586763_4587887, NC_010628_1_5668070_5666844

Subsystem: oleate biosynthesis IV (anaerobic)